Pathway: Flagellar assembly - Escherichia coli O18:K1:H7 IHE3034 (ExPEC)
KEGG pathway eih02040
Organism: Escherichia coli O18:K1:H7 IHE3034 (ExPEC) (Prokaryotes > Bacteria > Enterobacteria > Escherichia)
The steps and any description are KEGG's general ones. This genome's genes are matched to them by orthology.
Class: Cellular Processes > Cell motility

Genes:
- fliE (ECOK1_2054): flagellar hook-basal body complex protein (FliE) [K02408]
- fliF (ECOK1_2055): flagellar M-ring protein FliF [K02409]
- fliG (ECOK1_2056): flagellar motor switch protein FliG [K02410]
- fliH (ECOK1_2057): flagellar assembly protein FliH [K02411]
- fliI (ECOK1_2058): flagellar protein export ATPase FliI [K02412; EC 7.4.2.8]
- fliJ (ECOK1_2059): flagellar protein FliJ [K02413]
- fliK (ECOK1_2060): flagellar hook-length control protein [K02414]
- fliL (ECOK1_2061): flagellar basal body-associated protein FliL [K02415]
- fliM (ECOK1_2062): flagellar motor switch protein FliM [K02416]
- fliN (ECOK1_2063): flagellar motor switch protein FliN [K02417]
- ECOK1_2064: flagellar protein FliO [K02418]
- fliP (ECOK1_2065): flagellar biosynthetic protein FliP [K02419]
- fliQ (ECOK1_2066): flagellar biosynthetic protein FliQ [K02420]
- fliR (ECOK1_2067): flagellar biosynthetic protein FliR [K02421]
- flhE (ECOK1_1996): flagellar protein FlhE [K03516]
- fhiA (ECOK1_0252): protein FhiA [K02400]
- flhA (ECOK1_1997): flagellar biosynthesis protein FlhA [K02400]
- flhB (ECOK1_1998): flagellar biosynthetic protein FlhB [K02401]
- flgA (ECOK1_1180): flagella basal body P-ring formation protein FlgA [K02386]
- flgB (ECOK1_1181): flagellar basal-body rod protein FlgB [K02387]
- flgC (ECOK1_1182): flagellar basal-body rod protein FlgC [K02388]
- flgD (ECOK1_1183): Flagellar hook capping protein [K02389]
- flgE (ECOK1_1184): flagellar hook protein FlgE [K02390]
- flgF (ECOK1_1185): flagellar basal-body rod protein FlgF [K02391]
- flgG (ECOK1_1186): flagellar basal-body rod protein FlgG [K02392]
- flgH (ECOK1_1187): flagellar L-ring protein FlgH [K02393]
- flgI (ECOK1_1188): flagellar P-ring protein FlgI [K02394]
- flgJ (ECOK1_1189): flagellar rod assembly protein/muramidase FlgJ [K02395]
- flgK (ECOK1_1190): flagellar hook-associated protein FlgK [K02396]
- flgL (ECOK1_1191): flagellar hook-associated protein 3 [K02397]
- fliC (ECOK1_2041): flagellin FliC [K02406]
- fliD (ECOK1_2042): flagellar hook-associated protein 2 [K02407]
- fliS (ECOK1_2043): flagellar protein FliS [K02422]
- fliT (ECOK1_2044): flagellar protein FliT [K02423]
- motA (ECOK1_2008): chemotaxis protein MotA [K02556]
- ECOK1_0253: putative chemotaxis protein [K02557]
- motB (ECOK1_2007): chemotaxis protein MotB [K02557]
- flgM (ECOK1_1179): negative regulator of flagellin synthesis FlgM [K02398]
- flgN (ECOK1_1178): flagella synthesis protein FlgN [K02399]
- fliY (ECOK1_2037): cystine-binding periplasmic protein [K02424]
- fliZ (ECOK1_2038): fliZ protein [K02425]
- rpoD (ECOK1_3499): RNA polymerase sigma factor RpoD [K03086]
- flhD (ECOK1_2010): flagellar transcriptional activator FlhD [K02403]
- flhC (ECOK1_2009): flagellar transcriptional activator FlhC [K02402]
- rpoN (ECOK1_3623): RNA polymerase sigma-54 factor [K03092]
- ECOK1_2039: flagellar operon sigma factor FliA [K02405]
